Glycine, serine and threonine metabolism in Corynebacterium matruchotii ATCC 14266
Subsystem of 553207.3 (emmamglass/ProbioticsAndWomensHealth), a genome-scale metabolic model of Corynebacterium matruchotii ATCC 14266. It holds 20 reactions and 27 genes.
The model file names no subsystems; reactions are grouped by the subsystem or pathway that their identifiers have in BiGG, VMH, KEGG or MetaCyc, so a group may be only a fragment of its pathway.
Gene identifiers with a prefix, such as apra:G3A50_06285, appear to be sequence matches in KEGG and can belong to other species.

reaction | equation | compartment | EC | gene rule | PMID
rxn27728_c: Betaine-Aldehyde Dehydrogenase | Betaine aldehyde + H2O + NAD <=> BET + NADH + 2 H+ | cytosol | 1.2.1.8 | apra:G3A50_06285 | -
rxn33145_c: P-Cumic Alcohol:Nadp+ Oxidoreductase | H2O + NADP + Betaine aldehyde <=> NADPH + 2 H+ + BET | cytosol | 1.2.1.8 | apra:G3A50_06285 | -
rxn31801_c: Phosphoglycerate Dehydrogenase | NAD + 3-Phosphoglycerate <=> 3-Phosphonooxypyruvate + NADH + H+ | cytosol | 1.1.1.95 | cmv:CMUST_07020 | -
rxn20630_c: 3Php Transaminase | 2-Oxoglutarate + phosphoserine <=> L-Glutamate + 3-Phosphonooxypyruvate | cytosol | 2.6.1.52 | cmv:CMUST_04715 | -
rxn27933_c: Homoserine Dehydrogenase | NAD + L-Homoserine <=> NADH + H+ + L-Aspartate4-semialdehyde | cytosol | 1.1.1.3 | cmv:CMUST_06335 | -
rxn33374_c: Aspartate-Semialdehyde Dehydrogenase | 4-Phospho-L-aspartate + NADPH + H+ <=> L-Aspartate4-semialdehyde + NADP + Phosphate | cytosol | 1.2.1.11 | kci:CKCE_0405 or cdz:CD31A_0272 | -
rxn27932_c: Homoserine Dehydrogenase | NADP + L-Homoserine <=> NADPH + H+ + L-Aspartate4-semialdehyde | cytosol | 1.1.1.3 | cmv:CMUST_06335 | -
rxn38153_c: ATP:L-homoserine O-phosphotransferase | ATP + L-Homoserine => O-Phospho-L-homoserine + ADP + H+ | cytosol | 2.7.1.39 | cuj:CUL131002_0901 | -
rxn31088_c: O-Phospho-L-homoserine phospho-lyase (adding water) | H2O + O-Phospho-L-homoserine => Phosphate + L-Threonine | cytosol | 4.2.3.1, 4.2.99.2 | cdh:CDB402_1555 | -
rxn30143_c: L-serine dehydratase | L-Threonine => NH3 + 2-Oxobutyrate | cytosol | 4.3.1.19 | mtua:CSH63_19600 or cmv:CMUST_10470 | -
rxn16641_c: R09800 | Ectoine + H2O <=> (2S)-2-acetamido-4-aminobutanoate | cytosol | 3.5.4.44 | serj:SGUI_0402 | -
rxn01142_c: Creatine amidinohydrolase | Creatine + H2O => Urea + Sarcosine | cytosol | 3.5.3.3 | cfn:CFAL_02435 or mamo:A6B35_32655 | -
rxn27724_c: Aspartate Kinase | ATP + L-Aspartate <=> ADP + 4-Phospho-L-aspartate | cytosol | 2.7.2.4 | cmv:CMUST_00925 | -
rxn30983_c: L-O-Phosphoserine phosphohydrolase | phosphoserine + H2O => Phosphate + L-Serine | cytosol | 3.1.3.3 | cmv:CMUST_12560 | -
rxn32961_c: L-Serine Ammonia-Lyase | L-Serine => NH3 + Pyruvate | cytosol | 4.2.1.13, 4.3.1.17, 4.3.1.19 | mtua:CSH63_19600 or cmv:CMUST_10470 or chn:A605_07995 | -
rxn33994_c: Tryptophan Synthase | L-Serine + Indoleglycerol phosphate <=> H2O + L-Tryptophan + Glyceraldehyde3-phosphate | cytosol | 4.2.1.20 | cvt:B843_12830 or cvt:B843_12835 or cmv:CMUST_15310 | -
rxn38130_c: 5,10-Methylenetetrahydrofolate:glycine hydroxymethyltransferase | L-Serine + Tetrahydrofolate <=> H2O + Glycine + 5-10-Methylenetetrahydrofolate | cytosol | 2.1.2.1 | cmv:CMUST_05560 | -
rxn30384_c: Glycine-Cleavage Complex (Lipoylprotein), Mitochondrial | Glycine + H+ + Lipoylprotein <=> S-Aminomethyldihydrolipoylprotein + CO2 | cytosol | 1.4.4.2 | cmv:CMUST_11080 | -
rxn06600_c: S-Aminomethyldihydrolipoylprotein:(6S)-Tetrahydrofolate Aminomethyltransferase (Ammonia-Forming) | Tetrahydrofolate + S-Aminomethyldihydrolipoylprotein <=> NH3 + 5-10-Methylenetetrahydrofolate + Dihydrolipolprotein | cytosol | 2.1.2.10 | nmv:NITMOv2_0944 or cgk:CGERO_07550 | -
rxn30386_c: dihydrolipoylprotein:NAD+ oxidoreductase | Dihydrolipolprotein + NAD <=> Lipoylprotein + NADH + H+ | cytosol | 1.8.1.4 | cthm:CFE_2278 or ehr:EHR_12850 or lil:LA_2115 or cmv:CMUST_01415 | -